Cationic antimicrobial peptide (CAMP) resistance - Enterococcus faecalis 62
KEGG pathway efl01503
Organism: Enterococcus faecalis 62 (Prokaryotes > Bacteria > Bacilli > Enterococcus)
The steps and any description are KEGG's general ones. This genome's genes are matched to them by orthology.
Class: Human Diseases > Drug resistance: antimicrobial

Cationic antimicrobial peptides (CAMPs) play an important role in host defense against microbial infection and are key components of the innate immune response. These are found among all classes of life ranging from prokaryotes to humans. In addition to the natural peptides, thousands of synthetic variants have been produced. CAMPs weaken the integrity of the bacterial inner and outer membranes and subsequently kill bacterial cells. On the other hand, bacteria have developed a number of mechanisms against CAMPs. These resistance mechanisms include decreased affinity to CAMPs by substitution of anionic cell surface constituents with cationic molecules; biosynthesis and crosslinking of cell envelope components; external trapping mechanisms that bind or neutralize the CAMPs by direct secretion of proteins, or the release of CAMPs binding molecules from the host cell surface; membrane efflux pumps; and production of peptidases.

## Interactions and regulation (reference wiring, genes placed by orthology)
  dltD binds dltB.
  dltC binds D-Alanine.

## Genes
  htrA (EF62_0112): serine protease htrA [K04771; EC 3.4.21.107]
  EF62_1914: cyclophilin type peptidyl-prolyl cis-trans isomerase family protein [K03767; EC 5.2.1.8]
  dltA (EF62_2902): D-alanine-activating enzyme [K03367; EC 6.1.1.13]
  dltB (EF62_2901): D-alanyl transfer protein DltB [K03739]
  dltC (EF62_2900): D-alanyl carrier protein [K14188; EC 6.1.1.13]
  dltD (EF62_2899): D-alanyl transfer protein DltD [K03740]
  EF62_0420: conserved hypothetical protein [K14205; EC 2.3.2.3]
  EF62_1461: conserved hypothetical protein [K14205; EC 2.3.2.3]
